Cardiolipin Biosynthesis CL(a-13:0/14:0/18:0/i-21:0) (SMP0230618)

Organism: Homo sapiens
Category: Metabolite Pathway / Metabolic

Summary
Cardiolipin (CL) is an important component of the inner mitochondrial membrane where it constitutes about 20% of the total lipid composition. It is essential for the optimal function of numerous enzymes that are involved in mitochondrial energy metabolism (Wikipedia). Cardiolipin biosynthesis occurs mainly in the mitochondria, but there also exists an alternative synthesis route for CDP-diacylglycerol that takes place in the endoplasmic reticulum. This second route may supplement this pathway. All membrane-localized enzymes are coloured dark green in the image. First, dihydroxyacetone phosphate (or glycerone phosphate) from glycolysis is used by the cytosolic enzyme glycerol-3-phosphate dehydrogenase [NAD(+)] to synthesize sn-glycerol 3-phosphate. Second, the mitochondrial outer membrane enzyme glycerol-3-phosphate acyltransferase esterifies an acyl-group to the sn-1 position of sn-glycerol 3-phosphate to form 1-acyl-sn-glycerol 3-phosphate (lysophosphatidic acid or LPA). Third, the enzyme 1-acyl-sn-glycerol-3-phosphate acyltransferase converts LPA into phosphatidic acid (PA or 1,2-diacyl-sn-glycerol 3-phosphate) by esterifying an acyl-group to the sn-2 position of the glycerol backbone. PA is then transferred to the inner mitochondrial membrane to continue cardiolipin synthesis. Fourth, magnesium-dependent phosphatidate cytidylyltransferase catalyzes the conversion of PA into CDP-diacylglycerol. Fifth, CDP-diacylglycerol--glycerol-3-phosphate 3-phosphatidyltransferase synthesizes phosphatidylglycerophosphate (PGP). Sixth, phosphatidylglycerophosphatase and protein-tyrosine phosphatase dephosphorylates PGP to form phosphatidylglycerol (PG). Last, cardiolipin synthase catalyzes the synthesis of cardiolipin by transferring a phosphatidyl group from a second CDP-diacylglycerol to PG. It requires a divalent metal cation cofactor.

Reactions among these elements
1. Dihydroxyacetone phosphate + NADH => Glycerol 3-phosphate + NAD; enzyme: Glycerol-3-phosphate dehydrogenase [NAD(+)], cytoplasmic (GPD1)
2. Anteisotridecanoyl-CoA + Glycerol 3-phosphate => Coenzyme A + LysoPA(a-13:0/0:0); enzyme: Glycerol-3-phosphate acyltransferase (GPAM)

Proteins
Glycerol-3-phosphate dehydrogenase [NAD(+)], cytoplasmic (GPD1, P21695); 1-Acyl-sn-glycerol-3-phosphate acyltransferase epsilon (AGPAT5, Q9NUQ2); Phosphatidate cytidylyltransferase 2 (CDS2, O95674); CDP-diacylglycerol--glycerol-3-phosphate 3-phosphatidyltransferase, mitochondrial (PGS1, Q32NB8); Phosphatidylglycerophosphatase and protein-tyrosine phosphatase 1 (PTPMT1, Q8WUK0); Cardiolipin synthase (CRLS1, Q9UJA2); Glycerol-3-phosphate acyltransferase

Genes in the diagram
GPAM

Metabolites
Anteisotridecanoyl-CoA; Coenzyme A; Cytidine monophosphate; Cytidine triphosphate; Dihydroxyacetone phosphate; Glycerol 3-phosphate; Hydrogen Ion; LysoPA(a-13:0/0:0); NAD; NADH; PG(16:0/16:0); Phosphate; Pyrophosphate; Tetradecanoyl-CoA ; Water

References
PMID 16678169, PMID 21173190, PMID 22409430, PMID 16460752, PMID 24549054, PMID 7772607, PMID 14702039, PMID 17974005